SRR9205879.asm1 (Gibbons-Lab/2021_microbiome_course_data): Aromatic Compound degradation
Organism: an organism or community that the file does not name
5 reactions and 1 gene.
The model file names no subsystems; reactions are grouped by the subsystem or pathway that their identifiers have in BiGG, VMH, KEGG or MetaCyc, so a group may be only a fragment of its pathway.

1. Benzoate CoA ligase, EC 6.2.1.25
   ATP + Benzoate + CoA + 4 H+ => AMP + Benzoyl-CoA + Diphosphate  (cytosol)
   Genes: k141_49_383

2. Benzoylsuccinyl-CoA thiolase
   CoA + 4 H+ + O-Succinylbenzoyl-CoA <=> Benzoyl-CoA + Succinyl-CoA  (cytosol)

3. Succinyl:benzoate CoA transferase
   Benzoate + 4 H+ + Succinyl-CoA <=> Benzoyl-CoA + Succinate  (cytosol)

4. Succinyl:4-hydroxybenzoate CoA transferase
   4-Hydroxybenzoate + Succinyl-CoA <=> 4 hydroxybenoyl CoA + Succinate  (cytosol)

5. 4-hydroxybenzoate--coenzyme A ligase, EC 6.2.1.27
   4-Hydroxybenzoate + ATP + CoA => 4 hydroxybenoyl CoA + AMP + Diphosphate  (cytosol)
   Genes: k141_49_383